iIS312_Epimastigote_20260219_7166 (ranaabarghout/kinGEMs): Glutathione metabolism
Organism: an organism or community that the file does not name
4 reactions and 3 genes.
The model file names no subsystems; reactions are grouped by the subsystem or pathway that their identifiers have in BiGG, VMH, KEGG or MetaCyc, so a group may be only a fragment of its pathway.

reaction | equation | compartment | EC | gene rule | PMID
GTHPi: Glutathione peridoxase | 2 Reduced glutathione + Hydrogen peroxide → Oxidized glutathione + 2 H2O | cytosol | 1.11.1.9 | TCDM_13950 or TCDM_14122 | -
GTHPm: Glutathione peroxidase  mitochondria | 2 Reduced glutathione + Hydrogen peroxide → Oxidized glutathione + 2 H2O | mitochondria | 1.11.1.9 | TCDM_13950 or TCDM_14122 | -
GTHPx: Glutathione peridoxase | 2 Reduced glutathione + Hydrogen peroxide → Oxidized glutathione + 2 H2O | peroxisome/glyoxysome | - | TCDM_13950 or TCDM_14122 | -
OPAH: 5-Oxoproline amidohydrolase (ATP-hydrolysing) (ir) | 5-Oxoproline + ATP C10H12N5O13P3 + 2 H2O → ADP C10H12N5O10P2 + L-Glutamate + H+ + Phosphate | cytosol | 3.5.2.9 | TCDM_02419 | - Closed in the default model.

Genes: TCDM_13950, TCDM_14122, TCDM_02419